Pathway: Nitrogen metabolism - Salmonella enterica subsp. enterica serovar Agona SL483
KEGG pathway sea00910
Organism: Salmonella enterica subsp. enterica serovar Agona SL483 (Prokaryotes > Bacteria > Enterobacteria > Salmonella)
Derived from the reference map by orthology, which does not show that the pathway is active here.
Class: Metabolism > Energy metabolism

The biological process of the nitrogen cycle is a complex interplay among different microorganisms catalyzing different reactions, where nitrogen is found in various oxidation states ranging from +5 in nitrate to -3 in ammonia. The core nitrogen cycle involves four reduction pathways and two oxidation pathways. Nitrogen fixation is the process of reducing atmospheric molecular nitrogen to ammonia, a biologically useful reduced form incorporated into amino acids and other vital compounds. The ability of fixing atmospheric nitrogen by the nitrogenase enzyme complex is present in restricted prokaryotes (diazotrophs). The other reduction pathways are assimilatory nitrate reduction and dissimilatory nitrate reduction both for conversion to ammonia, and denitrification. Denitrification is a respiration in which nitrate or nitrite is reduced as a terminal electron acceptor under low oxygen or anoxic conditions, producing gaseous nitrogen compounds (N2, NO and N2O) to the atmosphere. The two oxidation pathways are nitrification and anaerobic ammonium oxidation (anammox). Nitrification is the oxidation of ammonia (NH3) with oxygen into nitrite followed by the oxidation of nitrite into nitrate. The first step is performed by ammonia-oxidizing microorganisms (e.g., Nitrosomonas and Nitrosococcus) and the second step by nitrite-oxidizing microorganisms (e.g., Nitrobacter). Anammox is a biochemical process of oxidizing ammonium (NH4+) into dinitrogen gas (N2) using nitrite as an electron acceptor. It occurs in the anammoxosome, a membrane bound compartment inside the cytoplasm, of anammox bacteria (e.g., Planctomycetes).

Dissimilatory nitrate reduction, nitrate => ammonia (module M00530, complete in this genome)
1) Nitrate => Nitrite. Nitrite + Acceptor + H2O <=> Nitrate + Reduced acceptor (R00798, EC 1.7.99.-). Catalysed by nitrate reductase / nitrite oxidoreductase, alpha subunit: narG (SeAg_B1376), SeAg_B1584; nitrate reductase / nitrite oxidoreductase, beta subunit: narH (SeAg_B1377), narY (SeAg_B1583); nitrate reductase gamma subunit: narI (SeAg_B1379), narV (SeAg_B1581); nitrate reductase (cytochrome): napA (SeAg_B2394); nitrate reductase (cytochrome), electron transfer subunit: napB (SeAg_B2391). Alternatively: Nitrate + Hydroquinone <=> Nitrite + Quinone + H2O (R09497, EC 1.7.5.1). Catalysed by nitrate reductase / nitrite oxidoreductase, alpha subunit: narG, SeAg_B1584; nitrate reductase / nitrite oxidoreductase, beta subunit: narH, narY; nitrate reductase gamma subunit: narI, narV. Alternatively: 2 Ferrocytochrome + Nitrate <=> 2 Ferricytochrome + Nitrite + H2O (R03071, EC 1.9.6.1). Catalysed by nitrate reductase (cytochrome): napA.
2) Nitrite => Ammonia. Ammonia + 3 NAD+ + 2 H2O <=> Nitrite + 3 NADH + 3 H+ (R00787, EC 1.7.1.15). Catalysed by nitrite reductase (NADH) large subunit: nirB (SeAg_B3671); nitrite reductase (NADH) small subunit: nirD (SeAg_B3673). Alternatively: Ammonia + 2 H2O + 6 Ferricytochrome c <=> Nitrite + 6 Ferrocytochrome c + 6 H+ (R05712, EC 1.7.2.2). Catalysed by nitrite reductase (cytochrome c-552): nrfA (SeAg_B4536).

Further reactions
* Carbamoyl phosphate => Carbamate. ATP + Carbamate <=> ADP + Carbamoyl phosphate (R01395, EC 2.7.2.2). Catalysed by carbamate kinase: arcC (SeAg_B0578), arcC (SeAg_B4750).
* Ammonia => L-Glutamine. ATP + L-Glutamate + Ammonia <=> ADP + Orthophosphate + L-Glutamine (R00253, EC 6.3.1.2). Catalysed by glutamine synthetase: glnA (SeAg_B4239).
* L-Glutamate <=> Ammonia. L-Glutamate + NAD+ + H2O <=> 2-Oxoglutarate + Ammonia + NADH + H+ (R00243, EC 1.4.1.3). Catalysed by glutamate dehydrogenase (NAD(P)+): SeAg_B1339.
* L-Glutamate <=> Ammonia. L-Glutamate + NADP+ + H2O <=> 2-Oxoglutarate + Ammonia + NADPH + H+ (R00248, EC 1.4.1.13, 1.4.1.3, 1.4.1.4). Catalysed by glutamate dehydrogenase (NAD(P)+): SeAg_B1339; glutamate dehydrogenase (NADP+): gdhA (SeAg_B1876); glutamate synthase (NADPH) small chain: gltD (SeAg_B3522).
* L-Glutamine => L-Glutamate. 2 L-Glutamate + NADP+ <=> L-Glutamine + 2-Oxoglutarate + NADPH + H+ (R00114, EC 1.4.1.13). Catalysed by glutamate synthase (NADPH) small chain: gltD.
* CO2 => HCO3-. HCO3- + H+ <=> CO2 + H2O (R10092, EC 4.2.1.1). Catalysed by carbonic anhydrase: SeAg_B0203.
* Hydroxylamine => Ammonia. Ammonia + NAD+ + H2O <=> Hydroxylamine + NADH + H+ (R00143, EC 1.7.99.1). Catalysed by hydroxylamine reductase: hcp (SeAg_B0937).

Other genes on the map
* SeAg_B1375: nitrite extrusion protein 1 [K02575]
* SeAg_B1585: nitrite extrusion protein 2 [K02575]

Compounds on the reference map, across all species
Oxygen; CO2; Ammonia; L-Glutamate; Formate; L-Glutamine; Nitrite; Carbamoyl phosphate; Hydroxylamine; Nitrate; HCO3-; Formamide; Nitric oxide; Nitrogen; Nitrile; Nitrous oxide; Cyanate; Carbamate; Hydrazine; Nitroalkane

Modules complete in this genome
* Dissimilatory nitrate reduction, nitrate => ammonia (M00530)

Related pathways
* Arginine biosynthesis; Alanine, aspartate and glutamate metabolism; Cyanoamino acid metabolism; Glyoxylate and dicarboxylate metabolism; Methane metabolism; Other carbon fixation pathways
